KDO2-Lipid A biosynthesis in Haemophilus influenzae Rd KW20
Subsystem of Haemophilus_influenzae_Rd_KW20_SEED_model (yw595/SEED), a genome-scale metabolic model of Haemophilus influenzae Rd KW20. It holds 14 reactions and 13 genes.

1. (R)-3-Hydroxytetradecanoly-[acyl-carrier-protein]:UDP-N-acetyl- (rxn06729), EC 2.3.1.129
   UDP-N-acetylglucosamine + HMA → UDP-3-O-(beta-hydroxymyristoyl)-N-acetylglucosamine + ACP  (cytosol)
   Genes: peg.1020

2. UDP-3-O-acetylglucosamine deacetylase (rxn03146), EC 3.5.1.-
   H2O + UDP-3-O-(beta-hydroxymyristoyl)-N-acetylglucosamine ⇌ Acetate + UDP-3-O-(beta-hydroxymyristoyl)-D-glucosamine  (cytosol)
   Genes: peg.1097

3. UDP-3-O-(3-hydroxymyristoyl)glucosamine acyltransferase (rxn06723), EC 2.3.1.-
   UDP-3-O-(beta-hydroxymyristoyl)-D-glucosamine + HMA → H+ + UDP-2,3-bis(3-hydroxytetradecanoyl)glucosamine + ACP  (cytosol)
   Genes: peg.881

4. UDP-2,3-bis(3-hydroxytetradecanoyl)glucosamine diphosphatase (rxn03130), EC 3.6.1.-
   H2O + UDP-2,3-bis(3-hydroxytetradecanoyl)glucosamine → UMP + Lipid X  (cytosol)
   Genes: peg.703

5. UDP-2,3-bis(3-hydroxytetradecanoyl)-beta-D-glucosamine:2,3-bis-(3- (rxn03159), EC 2.4.1.182
   UDP-2,3-bis(3-hydroxytetradecanoyl)glucosamine + Lipid X ⇌ UDP + Lipid A disaccharide  (cytosol)
   Genes: peg.1019

6. ATP:2,3,2',3'-tetrakis(3-hydroxytetradecanoyl)-D-glucosaminyl-beta- (rxn03181), EC 2.7.1.130
   ATP + Lipid A disaccharide ⇌ ADP + Lipid IV(A)  (cytosol)
   Genes: peg.58

7. 3-deoxy-D-manno-octulosonic acid transferase (rxn03182), EC 2.-.-.-
   CMP-KDO + Lipid IV(A) ⇌ CMP + KDO-lipid IV(A)  (cytosol)
   Genes: peg.622

8. 3-deoxy-D-manno-octulosonic acid transferase (rxn03439), EC 2.-.-.-
   CMP-KDO + KDO-lipid IV(A) ⇌ CMP + kdo2-lipid iva  (cytosol)
   Genes: peg.622

9. Endotoxin Synthesis (lauroyl transferase) (rxn06865), EC 2.3.1.-
   kdo2-lipid iva + Dodecanoyl-ACP → Lauroyl-KDO2-lipid IV(A) + ACP  (cytosol)
   Genes: peg.1454

10. Endotoxin Synthesis (myristoyl transferase) (rxn06848), EC 2.3.1.-
   Lauroyl-KDO2-lipid IV(A) + Myristoyl-ACP → kdo2-lipid a + ACP  (cytosol)
   Genes: peg.189

11. 2-Dehydro-3-deoxy-D-octonate-8-phosphate (rxn02331), EC 4.1.2.16
   H2O + Phosphoenolpyruvate + D-Arabinose5-phosphate → Phosphate + H+ + 3-Deoxy-D-manno-octulosonate8-phosphate  (cytosol)
   Genes: peg.1484

12. 3-Deoxy-D-manno-octulosonate-8-phosphate 8-phosphohydrolase (rxn02404), EC 3.1.3.45
   H2O + 3-Deoxy-D-manno-octulosonate8-phosphate → Phosphate + H+ + KDO  (cytosol)
   Genes: peg.1592

13. CTP:3-deoxy-D-manno-octulosonate cytidylyltransferase (rxn02405), EC 2.7.7.38
   CTP + KDO → PPi + CMP-KDO  (cytosol)
   Genes: peg.57

14. D-Arabinose-5-phosphate ketol-isomerase (rxn01117), EC 5.3.1.13
   D-Arabinose5-phosphate ⇌ D-Ribulose5-phosphate  (cytosol)
   Genes: peg.1591